One subsystem of EMBL GEMs Streptococcus dysgalactiae subsp equisimilis AC 2713, a genome-scale metabolic model of Streptococcus dysgalactiae subsp equisimilis AC 2713: 6 reactions and 7 genes.
The model file names no subsystems; reactions are grouped by the subsystem or pathway that their identifiers have in BiGG, VMH, KEGG or MetaCyc, so a group may be only a fragment of its pathway.

1. Alanine racemase, EC 5.1.1.1
   L-Alanine ⇌ D-Alanine  (cytosol)
   Genes: WP_015058024.1

2. L-alanine transaminase, EC 2.6.1.2
   2-Oxoglutarate + L-Alanine ⇌ L-Glutamate + Pyruvate  (cytosol)
   Genes: WP_003060547.1

3. Aspartate transaminase, EC 2.6.1.1
   2-Oxoglutarate + L-Aspartate ⇌ L-Glutamate + Oxaloacetate  (cytosol)
   Genes: WP_003060547.1 or WP_015057455.1 or WP_015057479.1

4. L-asparaginase, EC 3.5.1.38
   L-Asparagine + H2O → L-Aspartate + Ammonium  (cytosol)
   Genes: WP_003053845.1

5. Asparagine synthase (glutamine-hydrolysing), EC 6.3.5.4
   L-Aspartate + ATP + L-Glutamine + H2O → AMP + L-Asparagine + L-Glutamate + H+ + Diphosphate  (cytosol)
   Genes: WP_015057182.1

6. Asparagine synthetase, EC 6.3.1.1
   L-Aspartate + ATP + Ammonium → AMP + L-Asparagine + H+ + Diphosphate  (cytosol)
   Genes: WP_003061055.1

Genes: WP_015058024.1, WP_003060547.1, WP_003053845.1, WP_015057182.1, WP_003061055.1, WP_015057455.1, WP_015057479.1

Subsystem: Alanine and Aspartate Metabolism